Cardiolipin Biosynthesis CL(18:0/20:4(5Z,8Z,11Z,14Z)/20:2(11Z,14Z)/20:5(5Z,8Z,11Z,14Z,17Z)) (SMP0249822)

Organism: Homo sapiens
Category: Metabolite Pathway / Metabolic

Summary:
Cardiolipin (CL) is an important component of the inner mitochondrial membrane where it constitutes about 20% of the total lipid composition. It is essential for the optimal function of numerous enzymes that are involved in mitochondrial energy metabolism (Wikipedia). Cardiolipin biosynthesis occurs mainly in the mitochondria, but there also exists an alternative synthesis route for CDP-diacylglycerol that takes place in the endoplasmic reticulum. This second route may supplement this pathway. All membrane-localized enzymes are coloured dark green in the image. First, dihydroxyacetone phosphate (or glycerone phosphate) from glycolysis is used by the cytosolic enzyme glycerol-3-phosphate dehydrogenase [NAD(+)] to synthesize sn-glycerol 3-phosphate. Second, the mitochondrial outer membrane enzyme glycerol-3-phosphate acyltransferase esterifies an acyl-group to the sn-1 position of sn-glycerol 3-phosphate to form 1-acyl-sn-glycerol 3-phosphate (lysophosphatidic acid or LPA). Third, the enzyme 1-acyl-sn-glycerol-3-phosphate acyltransferase converts LPA into phosphatidic acid (PA or 1,2-diacyl-sn-glycerol 3-phosphate) by esterifying an acyl-group to the sn-2 position of the glycerol backbone. PA is then transferred to the inner mitochondrial membrane to continue cardiolipin synthesis. Fourth, magnesium-dependent phosphatidate cytidylyltransferase catalyzes the conversion of PA into CDP-diacylglycerol. Fifth, CDP-diacylglycerol--glycerol-3-phosphate 3-phosphatidyltransferase synthesizes phosphatidylglycerophosphate (PGP). Sixth, phosphatidylglycerophosphatase and protein-tyrosine phosphatase dephosphorylates PGP to form phosphatidylglycerol (PG). Last, cardiolipin synthase catalyzes the synthesis of cardiolipin by transferring a phosphatidyl group from a second CDP-diacylglycerol to PG. It requires a divalent metal cation cofactor.

Reactions among these elements:
1. Dihydroxyacetone phosphate + NADH => Glycerol 3-phosphate + NAD; catalysed by Glycerol-3-phosphate dehydrogenase [NAD(+)], cytoplasmic (GPD1)
2. LysoPA(18:0/0:0) + Arachidonyl-CoA => PA(18:0/20:4(5Z,8Z,11Z,14Z)) + Coenzyme A; catalysed by 1-Acyl-sn-glycerol-3-phosphate acyltransferase epsilon (AGPAT5)
3. Cytidine triphosphate + PA(18:0/20:4(5Z,8Z,11Z,14Z)) => Pyrophosphate + CDP-DG(18:0/20:4(5Z,8Z,11Z,14Z)); catalysed by Phosphatidate cytidylyltransferase 2 (CDS2)
4. CDP-DG(18:0/20:4(5Z,8Z,11Z,14Z)) + Glycerol 3-phosphate => PGP(18:0/20:4(5Z,8Z,11Z,14Z)) + Cytidine monophosphate; catalysed by CDP-diacylglycerol--glycerol-3-phosphate 3-phosphatidyltransferase, mitochondrial (PGS1)

Proteins:
Glycerol-3-phosphate dehydrogenase [NAD(+)], cytoplasmic (GPD1, P21695); 1-Acyl-sn-glycerol-3-phosphate acyltransferase epsilon (AGPAT5, Q9NUQ2); Phosphatidate cytidylyltransferase 2 (CDS2, O95674); CDP-diacylglycerol--glycerol-3-phosphate 3-phosphatidyltransferase, mitochondrial (PGS1, Q32NB8); Phosphatidylglycerophosphatase and protein-tyrosine phosphatase 1 (PTPMT1, Q8WUK0); Cardiolipin synthase (CRLS1, Q9UJA2); Glycerol-3-phosphate acyltransferase

Genes in the diagram:
GPAM

Metabolites:
Arachidonyl-CoA; CDP-DG(18:0/20:4(5Z,8Z,11Z,14Z)); Coenzyme A; Cytidine monophosphate; Cytidine triphosphate; Dihydroxyacetone phosphate; Glycerol 3-phosphate; Heptadecanoyl-CoA; Hydrogen Ion; LysoPA(18:0/0:0); NAD; NADH; PA(18:0/20:4(5Z,8Z,11Z,14Z)); PG(16:0/16:0); PGP(18:0/20:4(5Z,8Z,11Z,14Z)); Phosphate; Pyrophosphate; Water

References:
PMID 16678169, PMID 21173190, PMID 22409430, PMID 18238778, PMID 16460752, PMID 24549054, PMID 7772607, PMID 14702039, PMID 17974005